One subsystem of Achromobacter xylosoxidans JMCD_G1434 (cristalzucsd/Achromobacter_xylosoxidans), a genome-scale metabolic model of Achromobacter xylosoxidans: 6 reactions.
The model file names no subsystems; reactions are grouped by the subsystem or pathway that their identifiers have in BiGG, VMH, KEGG or MetaCyc, so a group may be only a fragment of its pathway.

Boundary reactions, cytoplasm, leaves the system: S-Adenosyl-4-methylthio-2-oxobutanoate; 5'-deoxyribose; Oxamate; Aminoacetaldehyde; P-Cresol; (2R,4S)-2-methyl-2,3,3,4-tetrahydroxytetrahydrofuran.

Subsystem: Intracellular demand